GCA_040096145.1 (dienerlab/2026_strain_course): androstenedione degradation
Organism: an organism or community that the file does not name
39 reactions and 9 genes.

- CoA + 3-Oxoadipyl-CoA => Acetyl-CoA + Succinyl-CoA in the cytosol. Succinyl-CoA:acetyl-CoA C-acyltransferase (EC 2.3.1.16, 2.3.1.9), encoded by JBBMFH010000001_1_378 or JBBMFH010000024_1_6 or JBBMFH010000034_1_6 or JBBMFH010000047_1_14. KEGG R00829; MetaNetX MNXR94967.
- Acetyl-CoA + Propionyl-CoA <=> CoA + 2-Methylacetoacetyl-CoA in the cytosol. acetyl-CoA:propanoyl-CoA 2-C-acetyltransferase (EC 2.3.1.16, 2.3.1.9), encoded by JBBMFH010000001_1_378 or JBBMFH010000024_1_6 or JBBMFH010000034_1_6 or JBBMFH010000047_1_14. KEGG R00927; MetaNetX MNXR95195.
- Acetyl-CoA + Butyryl-CoA <=> CoA + 3-Oxohexanoyl-CoA in the cytosol. butanoyl-CoA:acetyl-CoA C-butanoyltransferase (EC 2.3.1.16, 2.3.1.9), encoded by JBBMFH010000001_1_378 or JBBMFH010000024_1_6 or JBBMFH010000034_1_6 or JBBMFH010000047_1_14. KEGG R01177; MetaNetX MNXR95196.
- NAD + (S)-Hydroxyhexanoyl-CoA <=> H+ + NADH + 3-Oxohexanoyl-CoA in the cytosol. (S)-Hydroxyhexanoyl-CoA:NAD+ oxidoreductase (EC 1.1.1.35), encoded by JBBMFH010000001_1_377 or JBBMFH010000024_1_5 or JBBMFH010000047_1_12. KEGG R04748; MetaNetX MNXR100543.
- Acetyl-CoA + Octanoyl-CoA <=> CoA + 3-Oxodecanoyl-CoA in the cytosol. Octanoyl-CoA:acetyl-CoA C-acyltransferase (EC 2.3.1.16, 2.3.1.9), encoded by JBBMFH010000001_1_378 or JBBMFH010000024_1_6 or JBBMFH010000034_1_6 or JBBMFH010000047_1_14. KEGG R03778; MetaNetX MNXR95198.
- NAD + (S)-Hydroxydecanoyl-CoA <=> H+ + NADH + 3-Oxodecanoyl-CoA in the cytosol. (S)-Hydroxydecanoyl-CoA:NAD+ oxidoreductase (EC 1.1.1.35), encoded by JBBMFH010000001_1_377 or JBBMFH010000024_1_5 or JBBMFH010000047_1_12. KEGG R04743; MetaNetX MNXR100545.
- Acetyl-CoA + Myristoyl-CoA <=> CoA + 3-Oxopalmitoyl-CoA in the cytosol. myristoyl-CoA:acetylCoA C-myristoyltransferase (EC 2.3.1.16, 2.3.1.9), encoded by JBBMFH010000001_1_378 or JBBMFH010000024_1_6 or JBBMFH010000034_1_6 or JBBMFH010000047_1_14. KEGG R03991; MetaNetX MNXR95203.
- NAD + (S)-3-Hydroxyhexadecanoyl-CoA <=> H+ + NADH + 3-Oxopalmitoyl-CoA in the cytosol. (S)-3-Hydroxyhexadecanoyl-CoA:NAD+ oxidoreductase (EC 1.1.1.35), encoded by JBBMFH010000001_1_377 or JBBMFH010000024_1_5 or JBBMFH010000047_1_12. KEGG R04737; MetaNetX MNXR100548.
- Acetyl-CoA + Decanoyl-CoA <=> CoA + 3-Oxododecanoyl-CoA in the cytosol. Decanoyl-CoA:acetyl-CoA C-acyltransferase (EC 2.3.1.16, 2.3.1.9), encoded by JBBMFH010000001_1_378 or JBBMFH010000024_1_6 or JBBMFH010000034_1_6 or JBBMFH010000047_1_14. KEGG R04742; MetaNetX MNXR95200.
- NAD + (S)-3-Hydroxydodecanoyl-CoA <=> H+ + NADH + 3-Oxododecanoyl-CoA in the cytosol. (S)-3-Hydroxydodecanoyl-CoA:NAD+ oxidoreductase (EC 1.1.1.35), encoded by JBBMFH010000001_1_377 or JBBMFH010000024_1_5 or JBBMFH010000047_1_12. KEGG R04741; MetaNetX MNXR100546.
- Acetyl-CoA + Hexanoyl-CoA <=> CoA + 3-Oxooctanoyl-CoA in the cytosol. Hexanoyl-CoA:acetyl-CoA C-acyltransferase (EC 2.3.1.16, 2.3.1.9), encoded by JBBMFH010000001_1_378 or JBBMFH010000024_1_6 or JBBMFH010000034_1_6 or JBBMFH010000047_1_14. KEGG R04747; MetaNetX MNXR109092.
- NAD + (S)-Hydroxyoctanoyl-CoA <=> H+ + NADH + 3-Oxooctanoyl-CoA in the cytosol. (S)-Hydroxyoctanoyl-CoA:NAD+ oxidoreductase (EC 1.1.1.35), encoded by JBBMFH010000001_1_377 or JBBMFH010000024_1_5 or JBBMFH010000047_1_12. KEGG R04745; MetaNetX MNXR100544.
- CoA + Benzoyl acetyl-CoA <=> H+ + Acetyl-CoA + Benzoyl-CoA in the cytosol. rxn03796 (EC 2.3.1.16, 2.3.1.9), encoded by JBBMFH010000001_1_378 or JBBMFH010000024_1_6 or JBBMFH010000034_1_6 or JBBMFH010000047_1_14. KEGG R05506; MetaNetX MNXR109642.
- Acetyl-CoA + Acyl-CoA <=> CoA + 3-Oxoacyl-CoA in the cytosol. Acyl-CoA:acetyl-CoA C-acyltransferase (EC 2.3.1.16, 2.3.1.9), encoded by JBBMFH010000001_1_378 or JBBMFH010000024_1_6 or JBBMFH010000034_1_6 or JBBMFH010000047_1_14. KEGG R00391; MetaNetX MNXR100928.
- NAD + (S)-3-Hydroxyacyl-CoA <=> H+ + NADH + 3-Oxoacyl-CoA in the cytosol. (3S)-3-Hydroxyacyl-CoA:NAD+ oxidoreductase (EC 1.1.1.35), encoded by JBBMFH010000001_1_377 or JBBMFH010000024_1_5 or JBBMFH010000047_1_12. KEGG R01778; MetaNetX MNXR100551.
- Acetyl-CoA + Lauroyl-CoA <=> CoA + 3-Oxotetradecanoyl-CoA in the cytosol. Lauroyl-CoA:acetyl-CoA C-acyltransferase (EC 2.3.1.16, 2.3.1.9), encoded by JBBMFH010000001_1_378 or JBBMFH010000024_1_6 or JBBMFH010000034_1_6 or JBBMFH010000047_1_14. KEGG R03858; MetaNetX MNXR95201.
- H+ + NADH + 3-Oxotetradecanoyl-CoA => NAD + (S)-3-Hydroxytetradecanoyl-CoA in the cytosol. (S)-3-Hydroxytetradecanoyl-CoA:NAD+ oxidoreductase (EC 1.1.1.35), encoded by JBBMFH010000001_1_377 or JBBMFH010000024_1_5 or JBBMFH010000047_1_12. KEGG R04739; MetaNetX MNXR100547.
- Acetyl-CoA + OPC6-CoA <=> CoA + 3-Oxo-OPC8-CoA in the cytosol. rxn07681 (EC 2.3.1.16, 2.3.1.9), encoded by JBBMFH010000001_1_378 or JBBMFH010000024_1_6 or JBBMFH010000034_1_6 or JBBMFH010000047_1_14. KEGG R07891; MetaNetX MNXR111474.
- NAD + 3-Hydroxy-OPC8-CoA <=> H+ + NADH + 3-Oxo-OPC8-CoA in the cytosol. rxn07680 (EC 1.1.1.35), encoded by JBBMFH010000001_1_377 or JBBMFH010000024_1_5 or JBBMFH010000047_1_12. KEGG R07890; MetaNetX MNXR111473.
- Acetyl-CoA + OPC4-CoA <=> CoA + 3-Oxo-OPC6-CoA in the cytosol. rxn07685 (EC 2.3.1.16, 2.3.1.9), encoded by JBBMFH010000001_1_378 or JBBMFH010000024_1_6 or JBBMFH010000034_1_6 or JBBMFH010000047_1_14. KEGG R07895; MetaNetX MNXR111478.
- NAD + 3-Hydroxy-OPC6-CoA <=> H+ + NADH + 3-Oxo-OPC6-CoA in the cytosol. rxn07684 (EC 1.1.1.35), encoded by JBBMFH010000001_1_377 or JBBMFH010000024_1_5 or JBBMFH010000047_1_12. KEGG R07894; MetaNetX MNXR111477.
- Acetyl-CoA + (+)-7-Isojasmonic acid CoA <=> CoA + 3-Oxo-OPC4-CoA in the cytosol. rxn07689 (EC 2.3.1.16, 2.3.1.9), encoded by JBBMFH010000001_1_378 or JBBMFH010000024_1_6 or JBBMFH010000034_1_6 or JBBMFH010000047_1_14. KEGG R07899; MetaNetX MNXR111482.
- NAD + 3-Hydroxy-OPC4-CoA <=> H+ + NADH + 3-Oxo-OPC4-CoA in the cytosol. rxn07688 (EC 1.1.1.35), encoded by JBBMFH010000001_1_377 or JBBMFH010000024_1_5 or JBBMFH010000047_1_12. KEGG R07898; MetaNetX MNXR111481.
- Acetyl-CoA + (4Z,7Z,10Z,13Z,16Z,19Z)-Docosahexaenoyl-CoA <=> CoA + (6Z,9Z,12Z,15Z,18Z,21Z)-3-Oxotetracosahexa-6,9,12,15,18,21-enoyl-CoA in the cytosol. rxn07727 (EC 2.3.1.16, 2.3.1.9), encoded by JBBMFH010000001_1_378 or JBBMFH010000024_1_6 or JBBMFH010000034_1_6 or JBBMFH010000047_1_14. KEGG R07937; MetaNetX MNXR111520.
- Acetyl-CoA + (4Z,7Z,10Z,13Z,16Z)-Docosapentaenoyl-CoA <=> CoA + (6Z,9Z,12Z,15Z,18Z)-3-Oxotetracosapenta-6,9,12,15,18-enoyl-CoA in the cytosol. rxn07743 (EC 2.3.1.16, 2.3.1.9), encoded by JBBMFH010000001_1_378 or JBBMFH010000024_1_6 or JBBMFH010000034_1_6 or JBBMFH010000047_1_14. KEGG R07953; MetaNetX MNXR111536.
- CoA + 7-Methyl-3-oxo-6-octenoyl-CoA <=> Acetyl-CoA + 5-Methylhex-4-enoyl-CoA in the cytosol. 7-methyl-3-oxo-6-octenoyl-CoA:acetyl-CoA C-acyltransferase (EC 2.3.1.16, 2.3.1.9), encoded by JBBMFH010000001_1_378 or JBBMFH010000024_1_6 or JBBMFH010000034_1_6 or JBBMFH010000047_1_14. KEGG R08091; MetaNetX MNXR111670.
- CoA + 5-Methyl-3-oxo-4-hexenoyl-CoA <=> H+ + Acetyl-CoA + Dimethylacryloyl-CoA in the cytosol. 3-methylcrotonyl-CoA:acetyl-CoA C-acyltransferase (EC 2.3.1.16, 2.3.1.9), encoded by JBBMFH010000001_1_378 or JBBMFH010000024_1_6 or JBBMFH010000034_1_6 or JBBMFH010000047_1_14. KEGG R08095; MetaNetX MNXR111674.
- NAD + (S)-3-Hydroxybutyryl-CoA <=> H+ + NADH + Acetoacetyl-CoA in the cytosol. (S)-3-Hydroxybutanoyl-CoA:NAD+ oxidoreductase (EC 1.1.1.35), encoded by JBBMFH010000001_1_377 or JBBMFH010000024_1_5 or JBBMFH010000047_1_12. KEGG R01975; MetaNetX MNXR100541.
- NAD + 3alpha,7alpha,24-Trihydroxy-5beta-cholestanoyl-CoA <=> H+ + NADH + 3alpha,7alpha-Dihydroxy-5beta-24-oxocholestanoyl-CoA in the cytosol. 3alpha,7alpha,24-trihydroxy-5beta-cholestanoyl-CoA:NAD+ oxidoreductase (EC 1.1.1.35), encoded by JBBMFH010000001_1_377 or JBBMFH010000024_1_5 or JBBMFH010000047_1_12. KEGG R04810; MetaNetX MNXR109134.
- CoA + 3alpha,7alpha-Dihydroxy-5beta-24-oxocholestanoyl-CoA => Propionyl-CoA + Chenodeoxyglycocholoyl-CoA in the cytosol. acetyl-CoA C-acyltransferase, putative / 3-ketoacyl-CoA thiolase, putative (EC 2.3.1.16, 2.3.1.9), encoded by JBBMFH010000001_1_378 or JBBMFH010000024_1_6 or JBBMFH010000034_1_6 or JBBMFH010000047_1_14.
- NAD + 3alpha,7alpha,12alpha,24-Tetrahydroxy-5beta-cholestanoyl-CoA <=> H+ + NADH + 3alpha,7alpha,12alpha-Trihydroxy-5beta-24-oxocholestanoyl-CoA in the cytosol. 3alpha,7alpha,12alpha,24-tetrahydroxy-5beta-cholestanoyl-CoA:NAD+ oxidoreductase (EC 1.1.1.35), encoded by JBBMFH010000001_1_377 or JBBMFH010000024_1_5 or JBBMFH010000047_1_12. KEGG R04812; MetaNetX MNXR109136.
- NAD + (24R,25R)-3alpha,7alpha,12alpha,24-Tetrahydroxy-5beta-cholestan-26- oyl-CoA <=> H+ + NADH + 3alpha,7alpha,12alpha-Trihydroxy-5beta-24-oxocholestanoyl-CoA in the cytosol. 3alpha,7alpha,12alpha,24-tetrahydroxy-5beta-cholestanoyl-CoA:NAD+ oxidoreductase (EC 1.1.1.35), encoded by JBBMFH010000001_1_377 or JBBMFH010000024_1_5 or JBBMFH010000047_1_12.
- Pyruvate + Propanal <=> 4-Hydroxy-2-oxohexanoate in the cytosol. 4-hydroxy-2-oxopentanoate aldolase(p-xylene) (EC 4.1.3.39), encoded by JBBMFH010000007_1_22 or JBBMFH010000029_1_20. KEGG R05298; MetaNetX MNXR100680.
- NAD + (Hydroxymethylphenyl)succinyl-CoA <=> H+ + NADH + Benzoylsuccinyl-CoA in the cytosol. (3S)-3-Hydroxyacyl-CoA:NAD+ oxidoreductase (EC 1.1.1.35), encoded by JBBMFH010000001_1_377 or JBBMFH010000024_1_5 or JBBMFH010000047_1_12. KEGG R05575; MetaNetX MNXR109693.
- H+ + NADH + 3-Oxoadipyl-CoA => NAD + (3S)-3-Hydroxyadipyl-CoA in the cytosol. (S)-3-hydroxyacyl-CoA:NAD+ oxidoreductase (EC 1.1.1.35), encoded by JBBMFH010000001_1_377 or JBBMFH010000024_1_5 or JBBMFH010000047_1_12. KEGG R06941; MetaNetX MNXR100555.
- NAD + 3-Hydroxy-5-methylhex-4-enoyl-CoA <=> H+ + NADH + 5-Methyl-3-oxo-4-hexenoyl-CoA in the cytosol. 3-hydroxy-5-methylhex-4-enoyl-CoA:NAD+ oxidoreductase (EC 1.1.1.35), encoded by JBBMFH010000001_1_377 or JBBMFH010000024_1_5 or JBBMFH010000047_1_12. KEGG R08094; MetaNetX MNXR111673.
- NAD + (S)-3-Hydroxyoctadecanoyl-CoA => H+ + NADH + 3-Oxostearoyl-CoA in the cytosol. 3-hydroxyacyl-CoA dehydrogenase (3-oxooctadecanoyl-CoA) (EC 1.1.1.35), encoded by JBBMFH010000001_1_377 or JBBMFH010000024_1_5 or JBBMFH010000047_1_12.
- CoA + 3-Oxostearoyl-CoA => H+ + Acetyl-CoA + Palmitoyl-CoA in the cytosol. 3-ketoacyl-CoA thiolase (EC 2.3.1.16, 2.3.1.9), encoded by JBBMFH010000001_1_378 or JBBMFH010000024_1_6 or JBBMFH010000034_1_6 or JBBMFH010000047_1_14.
- NAD + (2R)-3-hydroxy-2-methylpropanoate <=> H+ + NADH + (2S)-2-methyl-3-oxopropanoate in the cytosol. 3-Hydroxy-2-methylpropanoate:NAD+ oxidoreductase (EC 1.1.1.35), encoded by JBBMFH010000001_1_377 or JBBMFH010000024_1_5 or JBBMFH010000047_1_12.

Genes: JBBMFH010000001_1_378, JBBMFH010000024_1_6, JBBMFH010000034_1_6, JBBMFH010000047_1_14, JBBMFH010000001_1_377, JBBMFH010000024_1_5, JBBMFH010000047_1_12, JBBMFH010000007_1_22, JBBMFH010000029_1_20